# Cardiolipin Biosynthesis CL(i-12:0/i-17:0/19:0/23:0) (PW549278)

Organism: Mus musculus
Category: Metabolic
Propagated by homology from PW473209

## Description
Cardiolipin (CL) is an important component of the inner mitochondrial membrane where it constitutes about 20% of the total lipid composition. It is essential for the optimal function of numerous enzymes that are involved in mitochondrial energy metabolism (Wikipedia). Cardiolipin biosynthesis occurs mainly in the mitochondria, but there also exists an alternative synthesis route for CDP-diacylglycerol that takes place in the endoplasmic reticulum. This second route may supplement this pathway. All membrane-localized enzymes are coloured dark green in the image. First, dihydroxyacetone phosphate (or glycerone phosphate) from glycolysis is used by the cytosolic enzyme glycerol-3-phosphate dehydrogenase [NAD(+)] to synthesize sn-glycerol 3-phosphate. Second, the mitochondrial outer membrane enzyme glycerol-3-phosphate acyltransferase esterifies an acyl-group to the sn-1 position of sn-glycerol 3-phosphate to form 1-acyl-sn-glycerol 3-phosphate (lysophosphatidic acid or LPA). Third, the enzyme 1-acyl-sn-glycerol-3-phosphate acyltransferase converts LPA into phosphatidic acid (PA or 1,2-diacyl-sn-glycerol 3-phosphate) by esterifying an acyl-group to the sn-2 position of the glycerol backbone. PA is then transferred to the inner mitochondrial membrane to continue cardiolipin synthesis. Fourth, magnesium-dependent phosphatidate cytidylyltransferase catalyzes the conversion of PA into CDP-diacylglycerol. Fifth, CDP-diacylglycerol--glycerol-3-phosphate 3-phosphatidyltransferase synthesizes phosphatidylglycerophosphate (PGP). Sixth, phosphatidylglycerophosphatase and protein-tyrosine phosphatase dephosphorylates PGP to form phosphatidylglycerol (PG). Last, cardiolipin synthase catalyzes the synthesis of cardiolipin by transferring a phosphatidyl group from a second CDP-diacylglycerol to PG. It requires a divalent metal cation cofactor.

## Reactions among these elements
1. Dihydroxyacetone phosphate + NADH => Glycerol 3-phosphate + NAD; enzyme: Glycerol-3-phosphate dehydrogenase [NAD(+)], cytoplasmic (Gpd1)
2. Isododecanoyl-CoA + Glycerol 3-phosphate => Coenzyme A + LysoPA(i-12:0/0:0); enzyme: Glycerol-3-phosphate acyltransferase
3. LysoPA(i-12:0/0:0) + Isoheptadecanoyl-CoA => PA(i-12:0/i-17:0) + Coenzyme A; enzyme: 1-Acyl-sn-glycerol-3-phosphate acyltransferase epsilon
4. Cytidine triphosphate + PA(i-12:0/i-17:0) => Pyrophosphate + CDP-DG(i-12:0/i-17:0); enzyme: Phosphatidate cytidylyltransferase 2
5. CDP-DG(i-12:0/i-17:0) + Glycerol 3-phosphate => PGP(i-12:0/i-17:0) + Cytidine monophosphate; enzyme: CDP-diacylglycerol--glycerol-3-phosphate 3-phosphatidyltransferase, mitochondrial

## Proteins
Glycerol-3-phosphate dehydrogenase [NAD(+)], cytoplasmic (Gpd1, P13707); Glycerol-3-phosphate dehydrogenase [NAD(+)], cytoplasmic (Gpd1, Q5DTS5); 1-Acyl-sn-glycerol-3-phosphate acyltransferase epsilon (Agpat5, Q9D1E8); 1-acyl-sn-glycerol-3-phosphate acyltransferase epsilon (Agpat5, Q8CGN6); Phosphatidate cytidylyltransferase 2 (Cds2, Q99L43); Phosphatidate cytidylyltransferase 2 (Cds2, Q6NSU1); CDP-diacylglycerol--glycerol-3-phosphate 3-phosphatidyltransferase, mitochondrial (Pgs1, Q8BHF7); CDP-diacylglycerol--glycerol-3-phosphate 3-phosphatidyltransferase, mitochondrial (Pgs1, Q8R4R7); Phosphatidylglycerophosphatase and protein-tyrosine phosphatase 1 (Ptpmt1, Q66GT5); Phosphatidylglycerophosphatase and protein-tyrosine phosphatase 1 (Ptpmt1, Q9D622); Glycerol-3-phosphate acyltransferase; Cardiolipin synthase

## Genes in the diagram
Gpam, Crls1

## Metabolites
CDP-DG(i-12:0/i-17:0); Coenzyme A; Cytidine monophosphate; Cytidine triphosphate; Dihydroxyacetone phosphate; Glycerol 3-phosphate; Hydrogen Ion; Isododecanoyl-CoA; Isoheptadecanoyl-CoA; LysoPA(i-12:0/0:0); NAD; NADH; PA(i-12:0/i-17:0); PG(16:0/16:0); PGP(i-12:0/i-17:0); Phosphate; Pyrophosphate; Water